One subsystem of irreversible_cochliobolus_maize_leaf_community (niazchebuet/mazie_CH), a genome-scale metabolic model of an organism or community that the file does not name: 86 reactions and 32 genes.
The model file names no subsystems; reactions are grouped by the subsystem or pathway that their identifiers have in BiGG, VMH, KEGG or MetaCyc, so a group may be only a fragment of its pathway.

1. hexadecanoyl-CoA NADP+ trans-2-oxidoreductase|trans-Hexadec-2-enoyl-CoA reductase
   C16:0-Fa_CoA + NADP => Trans-Hexadec-2-Enoyl-CoA + H+ + NADPH  (mitochondrion)
   Genes: ACR36399

2. hexadecanoyl-CoA NADP+ trans-2-oxidoreductase|trans-Hexadec-2-enoyl-CoA reductase
   C16:0-Fa_CoA + NADP => Trans-Hexadec-2-Enoyl-CoA + H+ + NADPH  (compartment x)
   Genes: ACR36399

3. hexadecanoyl-CoA NADP+ trans-2-oxidoreductase|trans-Hexadec-2-enoyl-CoA reductase
   C16:0-Fa_CoA + NADP => Trans-Hexadec-2-Enoyl-CoA + H+ + NADPH  (nucleus)
   Genes: ACR36399

4. (3S)-3-hydroxyacyl-CoA NAD+ oxidoreductase
   H+ + NADH + 3-Ketoacyl-CoA => NAD + (3S)-3-Hydroxyacyl-CoA  (compartment x)
   Genes: GRMZM2G132903 or GRMZM2G106250 or GRMZM2G132903 or GRMZM2G177404 or GRMZM2G132903 or GRMZM2G459755 or GRMZM2G132903 or GRMZM5G854613 or GRMZM2G106250 or GRMZM2G177404 or GRMZM2G106250 or GRMZM2G459755 or GRMZM2G106250 or GRMZM5G854613 or GRMZM2G177404 or GRMZM2G459755 or GRMZM2G177404 or GRMZM5G854613 or GRMZM2G459755 or GRMZM5G854613

5. (3S)-3-Hydroxyacyl-CoA hydro-lyase
   Trans-2,3-Dehydroacyl-CoA + H2O => (3S)-3-Hydroxyacyl-CoA  (compartment x)
   Genes: GRMZM2G181266 or GRMZM2G132903 or GRMZM2G181266 or GRMZM2G146885 or GRMZM2G181266 or GRMZM2G117357 or GRMZM2G181266 or GRMZM2G177404 or GRMZM2G181266 or GRMZM2G459755 or GRMZM2G181266 or GRMZM2G398500 or GRMZM2G181266 or GRMZM2G094655 or GRMZM2G181266 or GRMZM5G854613 or GRMZM2G181266 or GRMZM2G151087 or GRMZM2G181266 or GRMZM2G033491 or GRMZM2G132903 or GRMZM2G146885 or GRMZM2G132903 or GRMZM2G117357 or GRMZM2G132903 or GRMZM2G177404 or GRMZM2G132903 or GRMZM2G459755 or GRMZM2G132903 or GRMZM2G398500 or GRMZM2G132903 or GRMZM2G094655 or GRMZM2G132903 or GRMZM5G854613 or GRMZM2G132903 or GRMZM2G151087 or GRMZM2G132903 or GRMZM2G033491 or GRMZM2G146885 or GRMZM2G117357 or GRMZM2G146885 or GRMZM2G177404 or GRMZM2G146885 or GRMZM2G459755 or GRMZM2G146885 or GRMZM2G398500 or GRMZM2G146885 or GRMZM2G094655 or GRMZM2G146885 or GRMZM5G854613 or GRMZM2G146885 or GRMZM2G151087 or GRMZM2G146885 or GRMZM2G033491 or GRMZM2G117357 or GRMZM2G177404 or GRMZM2G117357 or GRMZM2G459755 or GRMZM2G117357 or GRMZM2G398500 or GRMZM2G117357 or GRMZM2G094655 or GRMZM2G117357 or GRMZM5G854613 or GRMZM2G117357 or GRMZM2G151087 or GRMZM2G117357 or GRMZM2G033491 or GRMZM2G177404 or GRMZM2G459755 or GRMZM2G177404 or GRMZM2G398500 or GRMZM2G177404 or GRMZM2G094655 or GRMZM2G177404 or GRMZM5G854613 or GRMZM2G177404 or GRMZM2G151087 or GRMZM2G177404 or GRMZM2G033491 or GRMZM2G459755 or GRMZM2G398500 or GRMZM2G459755 or GRMZM2G094655 or GRMZM2G459755 or GRMZM5G854613 or GRMZM2G459755 or GRMZM2G151087 or GRMZM2G459755 or GRMZM2G033491 or GRMZM2G398500 or GRMZM2G094655 or GRMZM2G398500 or GRMZM5G854613 or GRMZM2G398500 or GRMZM2G151087 or GRMZM2G398500 or GRMZM2G033491 or GRMZM2G094655 or GRMZM5G854613 or GRMZM2G094655 or GRMZM2G151087 or GRMZM2G094655 or GRMZM2G033491 or GRMZM5G854613 or GRMZM2G151087 or GRMZM5G854613 or GRMZM2G033491 or GRMZM2G151087 or GRMZM2G033491

6. myristoyl-CoA acetylCoA C-myristoyltransferase
   Tetradecanoyl-CoA + Acetyl-CoA => 3-Oxopalmitoyl-CoA + CoA  (mitochondrion)

7. myristoyl-CoA acetylCoA C-myristoyltransferase
   Tetradecanoyl-CoA + Acetyl-CoA => 3-Oxopalmitoyl-CoA + CoA  (compartment p)

8. myristoyl-CoA acetylCoA C-myristoyltransferase
   Tetradecanoyl-CoA + Acetyl-CoA => 3-Oxopalmitoyl-CoA + CoA  (nucleus)

9. myristoyl-CoA acetylCoA C-myristoyltransferase
   Tetradecanoyl-CoA + Acetyl-CoA => 3-Oxopalmitoyl-CoA + CoA  (q)

10. (S)-3-Hydroxydodecanoyl-CoA hydro-lyase
   (S)-3-Hydroxydodecanoyl-CoA => H2O + 2-Trans-Dodecenoyl-CoA  (cytosol)

11. (S)-3-Hydroxydodecanoyl-CoA hydro-lyase
   (S)-3-Hydroxydodecanoyl-CoA => 2-Trans-Dodecenoyl-CoA + H2O  (mitochondrion)

12. (S)-3-Hydroxydodecanoyl-CoA hydro-lyase
   (S)-3-Hydroxydodecanoyl-CoA => 2-Trans-Dodecenoyl-CoA + H2O  (compartment p)

13. (S)-3-Hydroxydodecanoyl-CoA hydro-lyase
   (S)-3-Hydroxydodecanoyl-CoA => H2O + 2-Trans-Dodecenoyl-CoA  (d)

14. (S)-3-Hydroxydodecanoyl-CoA hydro-lyase
   (S)-3-Hydroxydodecanoyl-CoA => 2-Trans-Dodecenoyl-CoA + H2O  (nucleus)

15. (S)-3-Hydroxydodecanoyl-CoA hydro-lyase
   (S)-3-Hydroxydodecanoyl-CoA => 2-Trans-Dodecenoyl-CoA + H2O  (q)

16. (S)-3-Hydroxyhexadecanoyl-CoA hydro-lyase
   (S)-3-Hydroxyhexadecanoyl-CoA => H2O + Trans-Hexadec-2-Enoyl-CoA  (cytosol)

17. (S)-3-Hydroxyhexadecanoyl-CoA hydro-lyase
   (S)-3-Hydroxyhexadecanoyl-CoA => H2O + Trans-Hexadec-2-Enoyl-CoA  (mitochondrion)

18. (S)-3-Hydroxyhexadecanoyl-CoA hydro-lyase
   (S)-3-Hydroxyhexadecanoyl-CoA => H2O + Trans-Hexadec-2-Enoyl-CoA  (compartment p)

19. (S)-3-Hydroxyhexadecanoyl-CoA hydro-lyase
   (S)-3-Hydroxyhexadecanoyl-CoA => H2O + Trans-Hexadec-2-Enoyl-CoA  (d)

20. (S)-3-Hydroxyhexadecanoyl-CoA hydro-lyase
   (S)-3-Hydroxyhexadecanoyl-CoA => H2O + Trans-Hexadec-2-Enoyl-CoA  (nucleus)

21. (S)-3-Hydroxyhexadecanoyl-CoA hydro-lyase
   (S)-3-Hydroxyhexadecanoyl-CoA => H2O + Trans-Hexadec-2-Enoyl-CoA  (q)

22. (S)-3-Hydroxytetradecanoyl-CoA hydro-lyase
   (S)-3-Hydroxytetradecanoyl-CoA => Trans-Tetradec-2-Enoyl-CoA + H2O  (cytosol)

23. (S)-3-Hydroxytetradecanoyl-CoA hydro-lyase
   (S)-3-Hydroxytetradecanoyl-CoA => Trans-Tetradec-2-Enoyl-CoA + H2O  (mitochondrion)

24. (S)-3-Hydroxytetradecanoyl-CoA hydro-lyase
   (S)-3-Hydroxytetradecanoyl-CoA => Trans-Tetradec-2-Enoyl-CoA + H2O  (compartment p)

25. (S)-3-Hydroxytetradecanoyl-CoA hydro-lyase
   (S)-3-Hydroxytetradecanoyl-CoA => Trans-Tetradec-2-Enoyl-CoA + H2O  (d)

26. (S)-3-Hydroxytetradecanoyl-CoA hydro-lyase
   (S)-3-Hydroxytetradecanoyl-CoA => Trans-Tetradec-2-Enoyl-CoA + H2O  (nucleus)

27. (S)-3-Hydroxytetradecanoyl-CoA hydro-lyase
   (S)-3-Hydroxytetradecanoyl-CoA => Trans-Tetradec-2-Enoyl-CoA + H2O  (q)

28. (S)-Hydroxydecanoyl-CoA hydro-lyase
   (S)-Hydroxydecanoyl-CoA => Trans-Dec-2-Enoyl-CoA + H2O  (cytosol)

29. (S)-Hydroxydecanoyl-CoA hydro-lyase
   (S)-Hydroxydecanoyl-CoA => Trans-Dec-2-Enoyl-CoA + H2O  (mitochondrion)

30. (S)-Hydroxydecanoyl-CoA hydro-lyase
   (S)-Hydroxydecanoyl-CoA => Trans-Dec-2-Enoyl-CoA + H2O  (compartment p)

31. (S)-Hydroxydecanoyl-CoA hydro-lyase
   (S)-Hydroxydecanoyl-CoA => Trans-Dec-2-Enoyl-CoA + H2O  (d)

32. (S)-Hydroxydecanoyl-CoA hydro-lyase
   (S)-Hydroxydecanoyl-CoA => Trans-Dec-2-Enoyl-CoA + H2O  (nucleus)

33. (S)-Hydroxydecanoyl-CoA hydro-lyase
   (S)-Hydroxydecanoyl-CoA => Trans-Dec-2-Enoyl-CoA + H2O  (q)

34. (S)-Hydroxyoctanoyl-CoA hydro-lyase
   (S)-3-Hydroxyoctanoyl-CoA => Trans-Oct-2-Enoyl-CoA + H2O  (cytosol)

35. (S)-Hydroxyoctanoyl-CoA hydro-lyase
   (S)-3-Hydroxyoctanoyl-CoA => Trans-Oct-2-Enoyl-CoA + H2O  (mitochondrion)

36. (S)-Hydroxyoctanoyl-CoA hydro-lyase
   (S)-3-Hydroxyoctanoyl-CoA => Trans-Oct-2-Enoyl-CoA + H2O  (compartment p)

37. (S)-Hydroxyoctanoyl-CoA hydro-lyase
   (S)-3-Hydroxyoctanoyl-CoA => Trans-Oct-2-Enoyl-CoA + H2O  (d)

38. (S)-Hydroxyoctanoyl-CoA hydro-lyase
   (S)-3-Hydroxyoctanoyl-CoA => Trans-Oct-2-Enoyl-CoA + H2O  (nucleus)

39. (S)-Hydroxyoctanoyl-CoA hydro-lyase
   (S)-3-Hydroxyoctanoyl-CoA => Trans-Oct-2-Enoyl-CoA + H2O  (q)

40. (S)-Hydroxyhexanoyl-CoA hydro-lyase
   (S)-Hydroxyhexanoyl-CoA => Trans-Hex-2-Enoyl-CoA + H2O  (cytosol)

41. (S)-Hydroxyhexanoyl-CoA hydro-lyase
   (S)-Hydroxyhexanoyl-CoA => Trans-Hex-2-Enoyl-CoA + H2O  (mitochondrion)

42. (S)-Hydroxyhexanoyl-CoA hydro-lyase
   (S)-Hydroxyhexanoyl-CoA => Trans-Hex-2-Enoyl-CoA + H2O  (compartment p)

43. (S)-Hydroxyhexanoyl-CoA hydro-lyase
   (S)-Hydroxyhexanoyl-CoA => Trans-Hex-2-Enoyl-CoA + H2O  (d)

44. (S)-Hydroxyhexanoyl-CoA hydro-lyase
   (S)-Hydroxyhexanoyl-CoA => Trans-Hex-2-Enoyl-CoA + H2O  (nucleus)

45. (S)-Hydroxyhexanoyl-CoA hydro-lyase
   (S)-Hydroxyhexanoyl-CoA => Trans-Hex-2-Enoyl-CoA + H2O  (q)

46. hexadecanoyl-CoA NADP+ trans-2-oxidoreductase|trans-Hexadec-2-enoyl-CoA reductase
   NADP + C16:0-Fa_CoA => Trans-Hexadec-2-Enoyl-CoA + H+ + NADPH  (compartment p)
   Genes: ACR36399

47. hexadecanoyl-CoA NADP+ trans-2-oxidoreductase|trans-Hexadec-2-enoyl-CoA reductase
   NADP + C16:0-Fa_CoA => Trans-Hexadec-2-Enoyl-CoA + H+ + NADPH  (q)
   Genes: ACR36399

48. myristoyl-CoA acetylCoA C-myristoyltransferase
   Acetyl-CoA + Tetradecanoyl-CoA => 3-Oxopalmitoyl-CoA + CoA  (cytosol)

49. myristoyl-CoA acetylCoA C-myristoyltransferase
   Acetyl-CoA + Tetradecanoyl-CoA => 3-Oxopalmitoyl-CoA + CoA  (compartment x)

50. (S)-3-Hydroxyhexadecanoyl-CoA NAD+ oxidoreductase (rev)
   H+ + NADH + 3-Oxopalmitoyl-CoA => (S)-3-Hydroxyhexadecanoyl-CoA + NAD  (compartment x)
   Genes: GRMZM2G132903

51. (S)-3-Hydroxyhexadecanoyl-CoA hydro-lyase
   (S)-3-Hydroxyhexadecanoyl-CoA => H2O + Trans-Hexadec-2-Enoyl-CoA  (compartment x)

52. (S)-3-Hydroxyhexadecanoyl-CoA NAD+ oxidoreductase (fwd)
   (S)-3-Hydroxyhexadecanoyl-CoA + NAD => H+ + NADH + 3-Oxopalmitoyl-CoA  (compartment x)
   Genes: GRMZM2G132903

53. myristoyl-CoA acetylCoA C-myristoyltransferase
   Acetyl-CoA + Tetradecanoyl-CoA => 3-Oxopalmitoyl-CoA + CoA  (d)

54. (S)-3-Hydroxydodecanoyl-CoA hydro-lyase
   (S)-3-Hydroxydodecanoyl-CoA => H2O + 2-Trans-Dodecenoyl-CoA  (compartment x)

55. (S)-3-Hydroxytetradecanoyl-CoA hydro-lyase
   (S)-3-Hydroxytetradecanoyl-CoA => H2O + Trans-Tetradec-2-Enoyl-CoA  (compartment x)

56. (S)-Hydroxydecanoyl-CoA hydro-lyase
   (S)-Hydroxydecanoyl-CoA => Trans-Dec-2-Enoyl-CoA + H2O  (compartment x)

57. (S)-Hydroxyoctanoyl-CoA hydro-lyase
   (S)-3-Hydroxyoctanoyl-CoA => H2O + Trans-Oct-2-Enoyl-CoA  (compartment x)

58. (S)-Hydroxyhexanoyl-CoA hydro-lyase
   (S)-Hydroxyhexanoyl-CoA => Trans-Hex-2-Enoyl-CoA + H2O  (compartment x)

59. butanoyl-CoA acetyl-CoA C-butanoyltransferase (fwd)
   Butanoyl-CoA + Acetyl-CoA => 3-Oxohexanoyl-CoA + CoA  (cytosol)
   Genes: GRMZM2G062029 or GRMZM2G085474

60. butanoyl-CoA acetyl-CoA C-butanoyltransferase (rev)
   3-Oxohexanoyl-CoA + CoA => Butanoyl-CoA + Acetyl-CoA  (cytosol)
   Genes: GRMZM2G062029 or GRMZM2G085474

61. butanoyl-CoA acetyl-CoA C-butanoyltransferase (fwd)
   Acetyl-CoA + Butanoyl-CoA => 3-Oxohexanoyl-CoA + CoA  (compartment x)
   Genes: GRMZM2G062029 or GRMZM2G085474

62. butanoyl-CoA acetyl-CoA C-butanoyltransferase (rev)
   3-Oxohexanoyl-CoA + CoA => Acetyl-CoA + Butanoyl-CoA  (compartment x)
   Genes: GRMZM2G062029 or GRMZM2G085474

63. Octanoyl-CoA acetyl-CoA C-acyltransferase (fwd)
   Acetyl-CoA + Octanoyl-CoA => 3-Oxodecanoyl-CoA + CoA  (compartment x)
   Genes: GRMZM2G062029

64. Octanoyl-CoA acetyl-CoA C-acyltransferase (rev)
   3-Oxodecanoyl-CoA + CoA => Acetyl-CoA + Octanoyl-CoA  (compartment x)
   Genes: GRMZM2G062029

65. Lauroyl-CoA acetyl-CoA C-acyltransferase (fwd)
   Acetyl-CoA + Lauroyl-CoA => 3-Oxotetradecanoyl-CoA + CoA  (compartment x)
   Genes: GRMZM2G062029

66. Lauroyl-CoA acetyl-CoA C-acyltransferase (rev)
   3-Oxotetradecanoyl-CoA + CoA => Acetyl-CoA + Lauroyl-CoA  (compartment x)
   Genes: GRMZM2G062029

67. Decanoyl-CoA acetyl-CoA C-acyltransferase (fwd)
   Acetyl-CoA + Decanoyl-CoA => CoA + 3-Oxododecanoyl-CoA  (compartment x)
   Genes: GRMZM2G062029

68. (S)-3-hydroxydodecanoyl-CoA NAD+ oxidoreductase (rev)
   3-Oxododecanoyl-CoA + H+ + NADH => NAD + (S)-3-Hydroxydodecanoyl-CoA  (compartment x)
   Genes: GRMZM2G132903

69. (S)-3-hydroxydodecanoyl-CoA NAD+ oxidoreductase (fwd)
   NAD + (S)-3-Hydroxydodecanoyl-CoA => 3-Oxododecanoyl-CoA + H+ + NADH  (compartment x)
   Genes: GRMZM2G132903

70. Decanoyl-CoA acetyl-CoA C-acyltransferase (rev)
   CoA + 3-Oxododecanoyl-CoA => Acetyl-CoA + Decanoyl-CoA  (compartment x)
   Genes: GRMZM2G062029

71. Hexanoyl-CoA acetyl-CoA C-acyltransferase (fwd)
   Hexanoyl-CoA + Acetyl-CoA => CoA + 3-Oxooctanoyl-CoA  (compartment x)
   Genes: GRMZM2G062029

72. (S)-hydroxyoctanoyl-CoA NAD+ oxidoreductase (rev)
   3-Oxooctanoyl-CoA + H+ + NADH => (S)-3-Hydroxyoctanoyl-CoA + NAD  (compartment x)
   Genes: GRMZM2G132903

73. (S)-hydroxyoctanoyl-CoA NAD+ oxidoreductase (fwd)
   (S)-3-Hydroxyoctanoyl-CoA + NAD => 3-Oxooctanoyl-CoA + H+ + NADH  (compartment x)
   Genes: GRMZM2G132903

74. Hexanoyl-CoA acetyl-CoA C-acyltransferase (rev)
   CoA + 3-Oxooctanoyl-CoA => Hexanoyl-CoA + Acetyl-CoA  (compartment x)
   Genes: GRMZM2G062029

75. (S)-3-Hydroxytetradecanoyl-CoA NAD+ oxidoreductase (rev)
   NADH + 3-Oxotetradecanoyl-CoA => (S)-3-Hydroxytetradecanoyl-CoA + NAD  (compartment x)
   Genes: GRMZM2G132903

76. (S)-3-Hydroxytetradecanoyl-CoA NAD+ oxidoreductase (fwd)
   (S)-3-Hydroxytetradecanoyl-CoA + NAD => NADH + 3-Oxotetradecanoyl-CoA  (compartment x)
   Genes: GRMZM2G132903

77. (S)-hydroxydecanoyl-CoA NAD+ oxidoreductase (rev)
   H+ + NADH + 3-Oxodecanoyl-CoA => (S)-Hydroxydecanoyl-CoA + NAD  (compartment x)
   Genes: GRMZM2G132903

78. (S)-hydroxydecanoyl-CoA NAD+ oxidoreductase (fwd)
   (S)-Hydroxydecanoyl-CoA + NAD => H+ + NADH + 3-Oxodecanoyl-CoA  (compartment x)
   Genes: GRMZM2G132903

79. (S)-hydroxyhexanoyl-CoA NAD+ oxidoreductase (rev)
   H+ + NADH + 3-Oxohexanoyl-CoA => (S)-Hydroxyhexanoyl-CoA + NAD  (compartment x)
   Genes: GRMZM2G132903

80. (S)-hydroxyhexanoyl-CoA NAD+ oxidoreductase (fwd)
   (S)-Hydroxyhexanoyl-CoA + NAD => H+ + NADH + 3-Oxohexanoyl-CoA  (compartment x)
   Genes: GRMZM2G132903

81. butanoyl-CoA acetyl-CoA C-butanoyltransferase (fwd)
   Butanoyl-CoA + Acetyl-CoA => 3-Oxohexanoyl-CoA + CoA  (d)
   Genes: GRMZM2G062029 or GRMZM2G085474

82. butanoyl-CoA acetyl-CoA C-butanoyltransferase (rev)
   3-Oxohexanoyl-CoA + CoA => Butanoyl-CoA + Acetyl-CoA  (d)
   Genes: GRMZM2G062029 or GRMZM2G085474

83. Palmitoyl-CoA hydrolase (fwd)
   C16:0-Fa_CoA + H2O => C16:0-Ffa + CoA  (compartment p)
   Genes: GRMZM2G109062 or GRMZM2G109142 or GRMZM2G109062 or GRMZM2G009888 or GRMZM2G109062 or GRMZM2G344476 or GRMZM2G109062 or GRMZM2G069295 or GRMZM2G109062 or GRMZM2G049565 or GRMZM2G109062 or GRMZM5G861357 or GRMZM2G109062 or GRMZM2G004752 or GRMZM2G109062 or GRMZM2G306566 or GRMZM2G109062 or GRMZM2G077811 or GRMZM2G109062 or GRMZM2G170509 or GRMZM2G109062 or GRMZM2G003720 or GRMZM2G109062 or GRMZM5G860226 or GRMZM2G109062 or GRMZM5G808017 or GRMZM2G109062 or GRMZM5G805030 or GRMZM2G109062 or GRMZM2G157824 or GRMZM2G109062 or GRMZM2G108135 or GRMZM2G109142 or GRMZM2G009888 or GRMZM2G109142 or GRMZM2G344476 or GRMZM2G109142 or GRMZM2G069295 or GRMZM2G109142 or GRMZM2G049565 or GRMZM2G109142 or GRMZM5G861357 or GRMZM2G109142 or GRMZM2G004752 or GRMZM2G109142 or GRMZM2G306566 or GRMZM2G109142 or GRMZM2G077811 or GRMZM2G109142 or GRMZM2G170509 or GRMZM2G109142 or GRMZM2G003720 or GRMZM2G109142 or GRMZM5G860226 or GRMZM2G109142 or GRMZM5G808017 or GRMZM2G109142 or GRMZM5G805030 or GRMZM2G109142 or GRMZM2G157824 or GRMZM2G109142 or GRMZM2G108135 or GRMZM2G009888 or GRMZM2G344476 or GRMZM2G009888 or GRMZM2G069295 or GRMZM2G009888 or GRMZM2G049565 or GRMZM2G009888 or GRMZM5G861357 or GRMZM2G009888 or GRMZM2G004752 or GRMZM2G009888 or GRMZM2G306566 or GRMZM2G009888 or GRMZM2G077811 or GRMZM2G009888 or GRMZM2G170509 or GRMZM2G009888 or GRMZM2G003720 or GRMZM2G009888 or GRMZM5G860226 or GRMZM2G009888 or GRMZM5G808017 or GRMZM2G009888 or GRMZM5G805030 or GRMZM2G009888 or GRMZM2G157824 or GRMZM2G009888 or GRMZM2G108135 or GRMZM2G344476 or GRMZM2G069295 or GRMZM2G344476 or GRMZM2G049565 or GRMZM2G344476 or GRMZM5G861357 or GRMZM2G344476 or GRMZM2G004752 or GRMZM2G344476 or GRMZM2G306566 or GRMZM2G344476 or GRMZM2G077811 or GRMZM2G344476 or GRMZM2G170509 or GRMZM2G344476 or GRMZM2G003720 or GRMZM2G344476 or GRMZM5G860226 or GRMZM2G344476 or GRMZM5G808017 or GRMZM2G344476 or GRMZM5G805030 or GRMZM2G344476 or GRMZM2G157824 or GRMZM2G344476 or GRMZM2G108135 or GRMZM2G069295 or GRMZM2G049565 or GRMZM2G069295 or GRMZM5G861357 or GRMZM2G069295 or GRMZM2G004752 or GRMZM2G069295 or GRMZM2G306566 or GRMZM2G069295 or GRMZM2G077811 or GRMZM2G069295 or GRMZM2G170509 or GRMZM2G069295 or GRMZM2G003720 or GRMZM2G069295 or GRMZM5G860226 or GRMZM2G069295 or GRMZM5G808017 or GRMZM2G069295 or GRMZM5G805030 or GRMZM2G069295 or GRMZM2G157824 or GRMZM2G069295 or GRMZM2G108135 or GRMZM2G049565 or GRMZM5G861357 or GRMZM2G049565 or GRMZM2G004752 or GRMZM2G049565 or GRMZM2G306566 or GRMZM2G049565 or GRMZM2G077811 or GRMZM2G049565 or GRMZM2G170509 or GRMZM2G049565 or GRMZM2G003720 or GRMZM2G049565 or GRMZM5G860226 or GRMZM2G049565 or GRMZM5G808017 or GRMZM2G049565 or GRMZM5G805030 or GRMZM2G049565 or GRMZM2G157824 or GRMZM2G049565 or GRMZM2G108135 or GRMZM5G861357 or GRMZM2G004752 or GRMZM5G861357 or GRMZM2G306566 or GRMZM5G861357 or GRMZM2G077811 or GRMZM5G861357 or GRMZM2G170509 or GRMZM5G861357 or GRMZM2G003720 or GRMZM5G861357 or GRMZM5G860226 or GRMZM5G861357 or GRMZM5G808017 or GRMZM5G861357 or GRMZM5G805030 or GRMZM5G861357 or GRMZM2G157824 or GRMZM5G861357 or GRMZM2G108135 or GRMZM2G004752 or GRMZM2G306566 or GRMZM2G004752 or GRMZM2G077811 or GRMZM2G004752 or GRMZM2G170509 or GRMZM2G004752 or GRMZM2G003720 or GRMZM2G004752 or GRMZM5G860226 or GRMZM2G004752 or GRMZM5G808017 or GRMZM2G004752 or GRMZM5G805030 or GRMZM2G004752 or GRMZM2G157824 or GRMZM2G004752 or GRMZM2G108135 or GRMZM2G306566 or GRMZM2G077811 or GRMZM2G306566 or GRMZM2G170509 or GRMZM2G306566 or GRMZM2G003720 or GRMZM2G306566 or GRMZM5G860226 or GRMZM2G306566 or GRMZM5G808017 or GRMZM2G306566 or GRMZM5G805030 or GRMZM2G306566 or GRMZM2G157824 or GRMZM2G306566 or GRMZM2G108135 or GRMZM2G077811 or GRMZM2G170509 or GRMZM2G077811 or GRMZM2G003720 or GRMZM2G077811 or GRMZM5G860226 or GRMZM2G077811 or GRMZM5G808017 or GRMZM2G077811 or GRMZM5G805030 or GRMZM2G077811 or GRMZM2G157824 or GRMZM2G077811 or GRMZM2G108135 or GRMZM2G170509 or GRMZM2G003720 or GRMZM2G170509 or GRMZM5G860226 or GRMZM2G170509 or GRMZM5G808017 or GRMZM2G170509 or GRMZM5G805030 or GRMZM2G170509 or GRMZM2G157824 or GRMZM2G170509 or GRMZM2G108135 or GRMZM2G003720 or GRMZM5G860226 or GRMZM2G003720 or GRMZM5G808017 or GRMZM2G003720 or GRMZM5G805030 or GRMZM2G003720 or GRMZM2G157824 or GRMZM2G003720 or GRMZM2G108135 or GRMZM5G860226 or GRMZM5G808017 or GRMZM5G860226 or GRMZM5G805030 or GRMZM5G860226 or GRMZM2G157824 or GRMZM5G860226 or GRMZM2G108135 or GRMZM5G808017 or GRMZM5G805030 or GRMZM5G808017 or GRMZM2G157824 or GRMZM5G808017 or GRMZM2G108135 or GRMZM5G805030 or GRMZM2G157824 or GRMZM5G805030 or GRMZM2G108135 or GRMZM2G157824 or GRMZM2G108135

84. Palmitoyl-CoA hydrolase (rev)
   C16:0-Ffa + CoA => C16:0-Fa_CoA + H2O  (compartment p)
   Genes: GRMZM2G109062 or GRMZM2G109142 or GRMZM2G109062 or GRMZM2G009888 or GRMZM2G109062 or GRMZM2G344476 or GRMZM2G109062 or GRMZM2G069295 or GRMZM2G109062 or GRMZM2G049565 or GRMZM2G109062 or GRMZM5G861357 or GRMZM2G109062 or GRMZM2G004752 or GRMZM2G109062 or GRMZM2G306566 or GRMZM2G109062 or GRMZM2G077811 or GRMZM2G109062 or GRMZM2G170509 or GRMZM2G109062 or GRMZM2G003720 or GRMZM2G109062 or GRMZM5G860226 or GRMZM2G109062 or GRMZM5G808017 or GRMZM2G109062 or GRMZM5G805030 or GRMZM2G109062 or GRMZM2G157824 or GRMZM2G109062 or GRMZM2G108135 or GRMZM2G109142 or GRMZM2G009888 or GRMZM2G109142 or GRMZM2G344476 or GRMZM2G109142 or GRMZM2G069295 or GRMZM2G109142 or GRMZM2G049565 or GRMZM2G109142 or GRMZM5G861357 or GRMZM2G109142 or GRMZM2G004752 or GRMZM2G109142 or GRMZM2G306566 or GRMZM2G109142 or GRMZM2G077811 or GRMZM2G109142 or GRMZM2G170509 or GRMZM2G109142 or GRMZM2G003720 or GRMZM2G109142 or GRMZM5G860226 or GRMZM2G109142 or GRMZM5G808017 or GRMZM2G109142 or GRMZM5G805030 or GRMZM2G109142 or GRMZM2G157824 or GRMZM2G109142 or GRMZM2G108135 or GRMZM2G009888 or GRMZM2G344476 or GRMZM2G009888 or GRMZM2G069295 or GRMZM2G009888 or GRMZM2G049565 or GRMZM2G009888 or GRMZM5G861357 or GRMZM2G009888 or GRMZM2G004752 or GRMZM2G009888 or GRMZM2G306566 or GRMZM2G009888 or GRMZM2G077811 or GRMZM2G009888 or GRMZM2G170509 or GRMZM2G009888 or GRMZM2G003720 or GRMZM2G009888 or GRMZM5G860226 or GRMZM2G009888 or GRMZM5G808017 or GRMZM2G009888 or GRMZM5G805030 or GRMZM2G009888 or GRMZM2G157824 or GRMZM2G009888 or GRMZM2G108135 or GRMZM2G344476 or GRMZM2G069295 or GRMZM2G344476 or GRMZM2G049565 or GRMZM2G344476 or GRMZM5G861357 or GRMZM2G344476 or GRMZM2G004752 or GRMZM2G344476 or GRMZM2G306566 or GRMZM2G344476 or GRMZM2G077811 or GRMZM2G344476 or GRMZM2G170509 or GRMZM2G344476 or GRMZM2G003720 or GRMZM2G344476 or GRMZM5G860226 or GRMZM2G344476 or GRMZM5G808017 or GRMZM2G344476 or GRMZM5G805030 or GRMZM2G344476 or GRMZM2G157824 or GRMZM2G344476 or GRMZM2G108135 or GRMZM2G069295 or GRMZM2G049565 or GRMZM2G069295 or GRMZM5G861357 or GRMZM2G069295 or GRMZM2G004752 or GRMZM2G069295 or GRMZM2G306566 or GRMZM2G069295 or GRMZM2G077811 or GRMZM2G069295 or GRMZM2G170509 or GRMZM2G069295 or GRMZM2G003720 or GRMZM2G069295 or GRMZM5G860226 or GRMZM2G069295 or GRMZM5G808017 or GRMZM2G069295 or GRMZM5G805030 or GRMZM2G069295 or GRMZM2G157824 or GRMZM2G069295 or GRMZM2G108135 or GRMZM2G049565 or GRMZM5G861357 or GRMZM2G049565 or GRMZM2G004752 or GRMZM2G049565 or GRMZM2G306566 or GRMZM2G049565 or GRMZM2G077811 or GRMZM2G049565 or GRMZM2G170509 or GRMZM2G049565 or GRMZM2G003720 or GRMZM2G049565 or GRMZM5G860226 or GRMZM2G049565 or GRMZM5G808017 or GRMZM2G049565 or GRMZM5G805030 or GRMZM2G049565 or GRMZM2G157824 or GRMZM2G049565 or GRMZM2G108135 or GRMZM5G861357 or GRMZM2G004752 or GRMZM5G861357 or GRMZM2G306566 or GRMZM5G861357 or GRMZM2G077811 or GRMZM5G861357 or GRMZM2G170509 or GRMZM5G861357 or GRMZM2G003720 or GRMZM5G861357 or GRMZM5G860226 or GRMZM5G861357 or GRMZM5G808017 or GRMZM5G861357 or GRMZM5G805030 or GRMZM5G861357 or GRMZM2G157824 or GRMZM5G861357 or GRMZM2G108135 or GRMZM2G004752 or GRMZM2G306566 or GRMZM2G004752 or GRMZM2G077811 or GRMZM2G004752 or GRMZM2G170509 or GRMZM2G004752 or GRMZM2G003720 or GRMZM2G004752 or GRMZM5G860226 or GRMZM2G004752 or GRMZM5G808017 or GRMZM2G004752 or GRMZM5G805030 or GRMZM2G004752 or GRMZM2G157824 or GRMZM2G004752 or GRMZM2G108135 or GRMZM2G306566 or GRMZM2G077811 or GRMZM2G306566 or GRMZM2G170509 or GRMZM2G306566 or GRMZM2G003720 or GRMZM2G306566 or GRMZM5G860226 or GRMZM2G306566 or GRMZM5G808017 or GRMZM2G306566 or GRMZM5G805030 or GRMZM2G306566 or GRMZM2G157824 or GRMZM2G306566 or GRMZM2G108135 or GRMZM2G077811 or GRMZM2G170509 or GRMZM2G077811 or GRMZM2G003720 or GRMZM2G077811 or GRMZM5G860226 or GRMZM2G077811 or GRMZM5G808017 or GRMZM2G077811 or GRMZM5G805030 or GRMZM2G077811 or GRMZM2G157824 or GRMZM2G077811 or GRMZM2G108135 or GRMZM2G170509 or GRMZM2G003720 or GRMZM2G170509 or GRMZM5G860226 or GRMZM2G170509 or GRMZM5G808017 or GRMZM2G170509 or GRMZM5G805030 or GRMZM2G170509 or GRMZM2G157824 or GRMZM2G170509 or GRMZM2G108135 or GRMZM2G003720 or GRMZM5G860226 or GRMZM2G003720 or GRMZM5G808017 or GRMZM2G003720 or GRMZM5G805030 or GRMZM2G003720 or GRMZM2G157824 or GRMZM2G003720 or GRMZM2G108135 or GRMZM5G860226 or GRMZM5G808017 or GRMZM5G860226 or GRMZM5G805030 or GRMZM5G860226 or GRMZM2G157824 or GRMZM5G860226 or GRMZM2G108135 or GRMZM5G808017 or GRMZM5G805030 or GRMZM5G808017 or GRMZM2G157824 or GRMZM5G808017 or GRMZM2G108135 or GRMZM5G805030 or GRMZM2G157824 or GRMZM5G805030 or GRMZM2G108135 or GRMZM2G157824 or GRMZM2G108135

85. Palmitoyl-CoA hydrolase (fwd)
   H2O + C16:0-Fa_CoA => CoA + C16:0-Ffa  (q)
   Genes: GRMZM2G109062 or GRMZM2G109142 or GRMZM2G109062 or GRMZM2G009888 or GRMZM2G109062 or GRMZM2G344476 or GRMZM2G109062 or GRMZM2G069295 or GRMZM2G109062 or GRMZM2G049565 or GRMZM2G109062 or GRMZM5G861357 or GRMZM2G109062 or GRMZM2G004752 or GRMZM2G109062 or GRMZM2G306566 or GRMZM2G109062 or GRMZM2G077811 or GRMZM2G109062 or GRMZM2G170509 or GRMZM2G109062 or GRMZM2G003720 or GRMZM2G109062 or GRMZM5G860226 or GRMZM2G109062 or GRMZM5G808017 or GRMZM2G109062 or GRMZM5G805030 or GRMZM2G109062 or GRMZM2G157824 or GRMZM2G109062 or GRMZM2G108135 or GRMZM2G109142 or GRMZM2G009888 or GRMZM2G109142 or GRMZM2G344476 or GRMZM2G109142 or GRMZM2G069295 or GRMZM2G109142 or GRMZM2G049565 or GRMZM2G109142 or GRMZM5G861357 or GRMZM2G109142 or GRMZM2G004752 or GRMZM2G109142 or GRMZM2G306566 or GRMZM2G109142 or GRMZM2G077811 or GRMZM2G109142 or GRMZM2G170509 or GRMZM2G109142 or GRMZM2G003720 or GRMZM2G109142 or GRMZM5G860226 or GRMZM2G109142 or GRMZM5G808017 or GRMZM2G109142 or GRMZM5G805030 or GRMZM2G109142 or GRMZM2G157824 or GRMZM2G109142 or GRMZM2G108135 or GRMZM2G009888 or GRMZM2G344476 or GRMZM2G009888 or GRMZM2G069295 or GRMZM2G009888 or GRMZM2G049565 or GRMZM2G009888 or GRMZM5G861357 or GRMZM2G009888 or GRMZM2G004752 or GRMZM2G009888 or GRMZM2G306566 or GRMZM2G009888 or GRMZM2G077811 or GRMZM2G009888 or GRMZM2G170509 or GRMZM2G009888 or GRMZM2G003720 or GRMZM2G009888 or GRMZM5G860226 or GRMZM2G009888 or GRMZM5G808017 or GRMZM2G009888 or GRMZM5G805030 or GRMZM2G009888 or GRMZM2G157824 or GRMZM2G009888 or GRMZM2G108135 or GRMZM2G344476 or GRMZM2G069295 or GRMZM2G344476 or GRMZM2G049565 or GRMZM2G344476 or GRMZM5G861357 or GRMZM2G344476 or GRMZM2G004752 or GRMZM2G344476 or GRMZM2G306566 or GRMZM2G344476 or GRMZM2G077811 or GRMZM2G344476 or GRMZM2G170509 or GRMZM2G344476 or GRMZM2G003720 or GRMZM2G344476 or GRMZM5G860226 or GRMZM2G344476 or GRMZM5G808017 or GRMZM2G344476 or GRMZM5G805030 or GRMZM2G344476 or GRMZM2G157824 or GRMZM2G344476 or GRMZM2G108135 or GRMZM2G069295 or GRMZM2G049565 or GRMZM2G069295 or GRMZM5G861357 or GRMZM2G069295 or GRMZM2G004752 or GRMZM2G069295 or GRMZM2G306566 or GRMZM2G069295 or GRMZM2G077811 or GRMZM2G069295 or GRMZM2G170509 or GRMZM2G069295 or GRMZM2G003720 or GRMZM2G069295 or GRMZM5G860226 or GRMZM2G069295 or GRMZM5G808017 or GRMZM2G069295 or GRMZM5G805030 or GRMZM2G069295 or GRMZM2G157824 or GRMZM2G069295 or GRMZM2G108135 or GRMZM2G049565 or GRMZM5G861357 or GRMZM2G049565 or GRMZM2G004752 or GRMZM2G049565 or GRMZM2G306566 or GRMZM2G049565 or GRMZM2G077811 or GRMZM2G049565 or GRMZM2G170509 or GRMZM2G049565 or GRMZM2G003720 or GRMZM2G049565 or GRMZM5G860226 or GRMZM2G049565 or GRMZM5G808017 or GRMZM2G049565 or GRMZM5G805030 or GRMZM2G049565 or GRMZM2G157824 or GRMZM2G049565 or GRMZM2G108135 or GRMZM5G861357 or GRMZM2G004752 or GRMZM5G861357 or GRMZM2G306566 or GRMZM5G861357 or GRMZM2G077811 or GRMZM5G861357 or GRMZM2G170509 or GRMZM5G861357 or GRMZM2G003720 or GRMZM5G861357 or GRMZM5G860226 or GRMZM5G861357 or GRMZM5G808017 or GRMZM5G861357 or GRMZM5G805030 or GRMZM5G861357 or GRMZM2G157824 or GRMZM5G861357 or GRMZM2G108135 or GRMZM2G004752 or GRMZM2G306566 or GRMZM2G004752 or GRMZM2G077811 or GRMZM2G004752 or GRMZM2G170509 or GRMZM2G004752 or GRMZM2G003720 or GRMZM2G004752 or GRMZM5G860226 or GRMZM2G004752 or GRMZM5G808017 or GRMZM2G004752 or GRMZM5G805030 or GRMZM2G004752 or GRMZM2G157824 or GRMZM2G004752 or GRMZM2G108135 or GRMZM2G306566 or GRMZM2G077811 or GRMZM2G306566 or GRMZM2G170509 or GRMZM2G306566 or GRMZM2G003720 or GRMZM2G306566 or GRMZM5G860226 or GRMZM2G306566 or GRMZM5G808017 or GRMZM2G306566 or GRMZM5G805030 or GRMZM2G306566 or GRMZM2G157824 or GRMZM2G306566 or GRMZM2G108135 or GRMZM2G077811 or GRMZM2G170509 or GRMZM2G077811 or GRMZM2G003720 or GRMZM2G077811 or GRMZM5G860226 or GRMZM2G077811 or GRMZM5G808017 or GRMZM2G077811 or GRMZM5G805030 or GRMZM2G077811 or GRMZM2G157824 or GRMZM2G077811 or GRMZM2G108135 or GRMZM2G170509 or GRMZM2G003720 or GRMZM2G170509 or GRMZM5G860226 or GRMZM2G170509 or GRMZM5G808017 or GRMZM2G170509 or GRMZM5G805030 or GRMZM2G170509 or GRMZM2G157824 or GRMZM2G170509 or GRMZM2G108135 or GRMZM2G003720 or GRMZM5G860226 or GRMZM2G003720 or GRMZM5G808017 or GRMZM2G003720 or GRMZM5G805030 or GRMZM2G003720 or GRMZM2G157824 or GRMZM2G003720 or GRMZM2G108135 or GRMZM5G860226 or GRMZM5G808017 or GRMZM5G860226 or GRMZM5G805030 or GRMZM5G860226 or GRMZM2G157824 or GRMZM5G860226 or GRMZM2G108135 or GRMZM5G808017 or GRMZM5G805030 or GRMZM5G808017 or GRMZM2G157824 or GRMZM5G808017 or GRMZM2G108135 or GRMZM5G805030 or GRMZM2G157824 or GRMZM5G805030 or GRMZM2G108135 or GRMZM2G157824 or GRMZM2G108135

86. Palmitoyl-CoA hydrolase (rev)
   CoA + C16:0-Ffa => H2O + C16:0-Fa_CoA  (q)
   Genes: GRMZM2G109062 or GRMZM2G109142 or GRMZM2G109062 or GRMZM2G009888 or GRMZM2G109062 or GRMZM2G344476 or GRMZM2G109062 or GRMZM2G069295 or GRMZM2G109062 or GRMZM2G049565 or GRMZM2G109062 or GRMZM5G861357 or GRMZM2G109062 or GRMZM2G004752 or GRMZM2G109062 or GRMZM2G306566 or GRMZM2G109062 or GRMZM2G077811 or GRMZM2G109062 or GRMZM2G170509 or GRMZM2G109062 or GRMZM2G003720 or GRMZM2G109062 or GRMZM5G860226 or GRMZM2G109062 or GRMZM5G808017 or GRMZM2G109062 or GRMZM5G805030 or GRMZM2G109062 or GRMZM2G157824 or GRMZM2G109062 or GRMZM2G108135 or GRMZM2G109142 or GRMZM2G009888 or GRMZM2G109142 or GRMZM2G344476 or GRMZM2G109142 or GRMZM2G069295 or GRMZM2G109142 or GRMZM2G049565 or GRMZM2G109142 or GRMZM5G861357 or GRMZM2G109142 or GRMZM2G004752 or GRMZM2G109142 or GRMZM2G306566 or GRMZM2G109142 or GRMZM2G077811 or GRMZM2G109142 or GRMZM2G170509 or GRMZM2G109142 or GRMZM2G003720 or GRMZM2G109142 or GRMZM5G860226 or GRMZM2G109142 or GRMZM5G808017 or GRMZM2G109142 or GRMZM5G805030 or GRMZM2G109142 or GRMZM2G157824 or GRMZM2G109142 or GRMZM2G108135 or GRMZM2G009888 or GRMZM2G344476 or GRMZM2G009888 or GRMZM2G069295 or GRMZM2G009888 or GRMZM2G049565 or GRMZM2G009888 or GRMZM5G861357 or GRMZM2G009888 or GRMZM2G004752 or GRMZM2G009888 or GRMZM2G306566 or GRMZM2G009888 or GRMZM2G077811 or GRMZM2G009888 or GRMZM2G170509 or GRMZM2G009888 or GRMZM2G003720 or GRMZM2G009888 or GRMZM5G860226 or GRMZM2G009888 or GRMZM5G808017 or GRMZM2G009888 or GRMZM5G805030 or GRMZM2G009888 or GRMZM2G157824 or GRMZM2G009888 or GRMZM2G108135 or GRMZM2G344476 or GRMZM2G069295 or GRMZM2G344476 or GRMZM2G049565 or GRMZM2G344476 or GRMZM5G861357 or GRMZM2G344476 or GRMZM2G004752 or GRMZM2G344476 or GRMZM2G306566 or GRMZM2G344476 or GRMZM2G077811 or GRMZM2G344476 or GRMZM2G170509 or GRMZM2G344476 or GRMZM2G003720 or GRMZM2G344476 or GRMZM5G860226 or GRMZM2G344476 or GRMZM5G808017 or GRMZM2G344476 or GRMZM5G805030 or GRMZM2G344476 or GRMZM2G157824 or GRMZM2G344476 or GRMZM2G108135 or GRMZM2G069295 or GRMZM2G049565 or GRMZM2G069295 or GRMZM5G861357 or GRMZM2G069295 or GRMZM2G004752 or GRMZM2G069295 or GRMZM2G306566 or GRMZM2G069295 or GRMZM2G077811 or GRMZM2G069295 or GRMZM2G170509 or GRMZM2G069295 or GRMZM2G003720 or GRMZM2G069295 or GRMZM5G860226 or GRMZM2G069295 or GRMZM5G808017 or GRMZM2G069295 or GRMZM5G805030 or GRMZM2G069295 or GRMZM2G157824 or GRMZM2G069295 or GRMZM2G108135 or GRMZM2G049565 or GRMZM5G861357 or GRMZM2G049565 or GRMZM2G004752 or GRMZM2G049565 or GRMZM2G306566 or GRMZM2G049565 or GRMZM2G077811 or GRMZM2G049565 or GRMZM2G170509 or GRMZM2G049565 or GRMZM2G003720 or GRMZM2G049565 or GRMZM5G860226 or GRMZM2G049565 or GRMZM5G808017 or GRMZM2G049565 or GRMZM5G805030 or GRMZM2G049565 or GRMZM2G157824 or GRMZM2G049565 or GRMZM2G108135 or GRMZM5G861357 or GRMZM2G004752 or GRMZM5G861357 or GRMZM2G306566 or GRMZM5G861357 or GRMZM2G077811 or GRMZM5G861357 or GRMZM2G170509 or GRMZM5G861357 or GRMZM2G003720 or GRMZM5G861357 or GRMZM5G860226 or GRMZM5G861357 or GRMZM5G808017 or GRMZM5G861357 or GRMZM5G805030 or GRMZM5G861357 or GRMZM2G157824 or GRMZM5G861357 or GRMZM2G108135 or GRMZM2G004752 or GRMZM2G306566 or GRMZM2G004752 or GRMZM2G077811 or GRMZM2G004752 or GRMZM2G170509 or GRMZM2G004752 or GRMZM2G003720 or GRMZM2G004752 or GRMZM5G860226 or GRMZM2G004752 or GRMZM5G808017 or GRMZM2G004752 or GRMZM5G805030 or GRMZM2G004752 or GRMZM2G157824 or GRMZM2G004752 or GRMZM2G108135 or GRMZM2G306566 or GRMZM2G077811 or GRMZM2G306566 or GRMZM2G170509 or GRMZM2G306566 or GRMZM2G003720 or GRMZM2G306566 or GRMZM5G860226 or GRMZM2G306566 or GRMZM5G808017 or GRMZM2G306566 or GRMZM5G805030 or GRMZM2G306566 or GRMZM2G157824 or GRMZM2G306566 or GRMZM2G108135 or GRMZM2G077811 or GRMZM2G170509 or GRMZM2G077811 or GRMZM2G003720 or GRMZM2G077811 or GRMZM5G860226 or GRMZM2G077811 or GRMZM5G808017 or GRMZM2G077811 or GRMZM5G805030 or GRMZM2G077811 or GRMZM2G157824 or GRMZM2G077811 or GRMZM2G108135 or GRMZM2G170509 or GRMZM2G003720 or GRMZM2G170509 or GRMZM5G860226 or GRMZM2G170509 or GRMZM5G808017 or GRMZM2G170509 or GRMZM5G805030 or GRMZM2G170509 or GRMZM2G157824 or GRMZM2G170509 or GRMZM2G108135 or GRMZM2G003720 or GRMZM5G860226 or GRMZM2G003720 or GRMZM5G808017 or GRMZM2G003720 or GRMZM5G805030 or GRMZM2G003720 or GRMZM2G157824 or GRMZM2G003720 or GRMZM2G108135 or GRMZM5G860226 or GRMZM5G808017 or GRMZM5G860226 or GRMZM5G805030 or GRMZM5G860226 or GRMZM2G157824 or GRMZM5G860226 or GRMZM2G108135 or GRMZM5G808017 or GRMZM5G805030 or GRMZM5G808017 or GRMZM2G157824 or GRMZM5G808017 or GRMZM2G108135 or GRMZM5G805030 or GRMZM2G157824 or GRMZM5G805030 or GRMZM2G108135 or GRMZM2G157824 or GRMZM2G108135

Genes: ACR36399, GRMZM2G132903, GRMZM2G106250, GRMZM2G177404, GRMZM2G459755, GRMZM5G854613, GRMZM2G181266, GRMZM2G146885, GRMZM2G117357, GRMZM2G398500, GRMZM2G094655, GRMZM2G151087, GRMZM2G033491, GRMZM2G062029, GRMZM2G085474, GRMZM2G109062, GRMZM2G109142, GRMZM2G009888, GRMZM2G344476, GRMZM2G069295, GRMZM2G049565, GRMZM5G861357, GRMZM2G004752, GRMZM2G306566, GRMZM2G077811, GRMZM2G170509, GRMZM2G003720, GRMZM5G860226, GRMZM5G808017, GRMZM5G805030, GRMZM2G157824, GRMZM2G108135

Subsystem: Fatty acid elongation